A KEGG organism pathway
Organism: Erwinia pyri (Prokaryotes > Bacteria > Enterobacteria > Erwinia) (part 2 of 2)
Derived from the reference map by orthology, which does not show that the pathway is active here.

[Reaction sequence 10]
Step 4: (S)-Dihydroorotate => Orotate. (S)-Dihydroorotate + Quinone <=> Orotate + Hydroquinone (R01868, EC 1.3.5.2). Catalysed by dihydroorotate dehydrogenase: pyrD (Q3V30_13900).
Step 5: Orotate + 5-Phospho-alpha-D-ribose 1-diphosphate => Orotidine 5'-phosphate. Orotidine 5'-phosphate + Diphosphate <=> Orotate + 5-Phospho-alpha-D-ribose 1-diphosphate (R01870, EC 2.4.2.10). Catalysed by orotate phosphoribosyltransferase: pyrE (Q3V30_21000).
Step 6: Orotidine 5'-phosphate => UMP. Orotidine 5'-phosphate <=> UMP + CO2 (R00965, EC 4.1.1.23). Catalysed by orotidine-5'-phosphate decarboxylase: pyrF (Q3V30_11000).

[Reaction sequence 11]
Step 1: UMP <=> UDP. ATP + UMP <=> ADP + UDP (R00158, EC 2.7.4.22). Catalysed by uridylate kinase: pyrH (Q3V30_17285).
Step 2: UDP <=> UTP. ATP + UDP <=> ADP + UTP (R00156, EC 2.7.4.6). Catalysed by nucleoside-diphosphate kinase: ndk (Q3V30_05615).
Step 3: UTP => CTP. ATP + UTP + Ammonia <=> ADP + Orthophosphate + CTP (R00571, EC 6.3.4.2). Catalysed by CTP synthase: pyrG (Q3V30_04645). Alternatively: ATP + UTP + L-Glutamine + H2O <=> ADP + Orthophosphate + CTP + L-Glutamate (R00573, EC 6.3.4.2). Catalysed by CTP synthase: pyrG.
Step 4: CTP <=> CDP. ATP + CDP <=> ADP + CTP (R00570, EC 2.7.4.6). Catalysed by nucleoside-diphosphate kinase: ndk.

[Reaction sequence 12]
Step 1: L-Aspartate => Iminoaspartate. L-Aspartate + Oxygen <=> Iminoaspartate + Hydrogen peroxide (R00481, EC 1.4.3.16). Catalysed by L-aspartate oxidase: nadB (Q3V30_05435).
Step 2: Iminoaspartate => Quinolinate. Quinolinate + 2 H2O + Orthophosphate <=> Iminoaspartate + Glycerone phosphate (R04292, EC 2.5.1.72). Catalysed by quinolinate synthase: nadA (Q3V30_14900).
Step 3: Quinolinate => Nicotinate D-ribonucleotide. Nicotinate D-ribonucleotide + Diphosphate + CO2 <=> Quinolinate + 5-Phospho-alpha-D-ribose 1-diphosphate (R03348, EC 2.4.2.19). Catalysed by nicotinate-nucleotide pyrophosphorylase (carboxylating): nadC (Q3V30_17655).
Step 4: Nicotinate D-ribonucleotide => Deamino-NAD+. ATP + Nicotinate D-ribonucleotide <=> Diphosphate + Deamino-NAD+ (R03005, EC 2.7.7.18). Catalysed by nicotinate-nucleotide adenylyltransferase: nadD (Q3V30_15265).
Step 5: Deamino-NAD+ => NAD+. ATP + Deamino-NAD+ + Ammonia <=> AMP + Diphosphate + NAD+ (R00189, EC 6.3.1.5). Catalysed by NAD+ synthase: nadE (Q3V30_09060).

[Reaction sequence 13]
Step 1: L-Valine <=> 3-Methyl-2-oxobutanoic acid. L-Valine + 2-Oxoglutarate <=> 3-Methyl-2-oxobutanoic acid + L-Glutamate (R01214, EC 2.6.1.42). Catalysed by branched-chain amino acid aminotransferase: Q3V30_20395.
Step 2: 3-Methyl-2-oxobutanoic acid => 2-Dehydropantoate. 5,10-Methylenetetrahydrofolate + 3-Methyl-2-oxobutanoic acid + H2O <=> Tetrahydrofolate + 2-Dehydropantoate (R01226, EC 2.1.2.11). Catalysed by 3-methyl-2-oxobutanoate hydroxymethyltransferase: panB (Q3V30_17425).
Step 3: 2-Dehydropantoate => (R)-Pantoate. (R)-Pantoate + NADP+ <=> 2-Dehydropantoate + NADPH + H+ (R02472, EC 1.1.1.169). Catalysed by 2-dehydropantoate 2-reductase: panE (Q3V30_16325).
Step 4: New starting compound: L-Aspartate => beta-Alanine. L-Aspartate <=> beta-Alanine + CO2 (R00489, EC 4.1.1.11). Catalysed by aspartate 1-decarboxylase: panD (Q3V30_17435).
Step 5: (R)-Pantoate + beta-Alanine => Pantothenate. ATP + (R)-Pantoate + beta-Alanine <=> AMP + Diphosphate + Pantothenate (R02473, EC 6.3.2.1). Catalysed by pantoate--beta-alanine ligase: panC (Q3V30_17430).

[Reaction sequence 14]
Step 1: Pantothenate => D-4'-Phosphopantothenate. ATP + Pantothenate <=> ADP + D-4'-Phosphopantothenate (R03018, EC 2.7.1.33). Catalysed by type I pantothenate kinase: coaA (Q3V30_20000).
Step 2: D-4'-Phosphopantothenate => (R)-4'-Phosphopantothenoyl-L-cysteine. CTP + D-4'-Phosphopantothenate + L-Cysteine <=> CMP + Diphosphate + (R)-4'-Phosphopantothenoyl-L-cysteine (R04231, EC 6.3.2.5). Catalysed by phosphopantothenoylcysteine decarboxylase / phosphopantothenate---cysteine ligase: coaBC (Q3V30_20985).
Step 3: (R)-4'-Phosphopantothenoyl-L-cysteine => Pantetheine 4'-phosphate. (R)-4'-Phosphopantothenoyl-L-cysteine <=> Pantetheine 4'-phosphate + CO2 (R03269, EC 4.1.1.36). Catalysed by phosphopantothenoylcysteine decarboxylase / phosphopantothenate---cysteine ligase: coaBC.
Step 4: Pantetheine 4'-phosphate => Dephospho-CoA. ATP + Pantetheine 4'-phosphate <=> Diphosphate + Dephospho-CoA (R03035, EC 2.7.7.3). Catalysed by pantetheine-phosphate adenylyltransferase: coaD (Q3V30_20960).
Step 5: Dephospho-CoA => CoA. ATP + Dephospho-CoA <=> ADP + CoA (R00130, EC 2.7.1.24). Catalysed by dephospho-CoA kinase: coaE (Q3V30_17680).

[Reaction sequence 15]
Step 1: Pimeloyl-[acyl-carrier protein] => 8-Amino-7-oxononanoate. Pimeloyl-[acyl-carrier protein] + L-Alanine <=> 8-Amino-7-oxononanoate + Acyl-carrier protein + CO2 (R10124, EC 2.3.1.47). Catalysed by 8-amino-7-oxononanoate synthase: bioF (Q3V30_14780).
Step 2: New starting compound: Pimeloyl-CoA => 8-Amino-7-oxononanoate. Pimeloyl-CoA + L-Alanine <=> 8-Amino-7-oxononanoate + CoA + CO2 (R03210, EC 2.3.1.47). Catalysed by 8-amino-7-oxononanoate synthase: bioF.
Step 3: 8-Amino-7-oxononanoate => 7,8-Diaminononanoate. S-Adenosyl-L-methionine + 8-Amino-7-oxononanoate <=> S-Adenosyl-4-methylthio-2-oxobutanoate + 7,8-Diaminononanoate (R03231, EC 2.6.1.62). Catalysed by adenosylmethionine---8-amino-7-oxononanoate aminotransferase: bioA (Q3V30_14790).
Step 4: 7,8-Diaminononanoate => Dethiobiotin. ATP + 7,8-Diaminononanoate + CO2 <=> ADP + Orthophosphate + Dethiobiotin (R03182, EC 6.3.3.3). Catalysed by dethiobiotin synthetase: bioD (Q3V30_09680), bioD (Q3V30_14770).
Step 5: Dethiobiotin => Biotin. Dethiobiotin + Sulfur donor + 2 S-Adenosyl-L-methionine + 2 e- + 2 H+ <=> Biotin + 2 L-Methionine + 2 5'-Deoxyadenosine (R01078, EC 2.8.1.6). Catalysed by biotin synthase: bioB (Q3V30_14785).

[Reaction sequence 16]
Step 1: GTP => (8S)-3',8-Cyclo-7,8-dihydroguanosine 5'-triphosphate. GTP + S-Adenosyl-L-methionine + Reduced acceptor <=> (8S)-3',8-Cyclo-7,8-dihydroguanosine 5'-triphosphate + 5'-Deoxyadenosine + L-Methionine + Acceptor (R09394, EC 4.1.99.22). Catalysed by GTP 3',8-cyclase: moaA (Q3V30_14745).
Step 2: (8S)-3',8-Cyclo-7,8-dihydroguanosine 5'-triphosphate => Precursor Z. (8S)-3',8-Cyclo-7,8-dihydroguanosine 5'-triphosphate + H2O <=> Precursor Z + Diphosphate (R11372, EC 4.6.1.17). Catalysed by cyclic pyranopterin monophosphate synthase: moaC (Q3V30_14735).
Step 3: Precursor Z => Molybdopterin. Precursor Z + 2 Thiocarboxy-[sulfur-carrier protein] <=> Molybdopterin + 2 Sulfur-carrier protein (R09395, EC 2.8.1.12). Catalysed by molybdopterin synthase catalytic subunit: moaE (Q3V30_14725).
Step 4: Molybdopterin => Adenylated molybdopterin. ATP + Molybdopterin <=> Diphosphate + Adenylated molybdopterin (R09726, EC 2.7.7.75). Catalysed by molybdopterin adenylyltransferase: moaB (Q3V30_14740); molybdopterin adenylyltransferase: mog (Q3V30_17995).
Step 5: Adenylated molybdopterin => Molybdoenzyme molybdenum cofactor. Adenylated molybdopterin + Molybdate <=> Molybdoenzyme molybdenum cofactor + AMP + H2O (R09735, EC 2.10.1.1). Catalysed by molybdopterin molybdotransferase: moeA (Q3V30_14360).

[Reaction sequence 17]
Step 1: IMP => N6-(1,2-Dicarboxyethyl)-AMP. GTP + IMP + L-Aspartate <=> GDP + Orthophosphate + N6-(1,2-Dicarboxyethyl)-AMP (R01135, EC 6.3.4.4). Catalysed by adenylosuccinate synthase: Q3V30_18815.
Step 2: N6-(1,2-Dicarboxyethyl)-AMP => AMP. N6-(1,2-Dicarboxyethyl)-AMP <=> Fumarate + AMP (R01083, EC 4.3.2.2). Catalysed by adenylosuccinate lyase: purB (Q3V30_08405).
Step 3: AMP => ADP. ATP + AMP <=> 2 ADP (R00127, EC 2.7.4.3). Catalysed by adenylate kinase: adk (Q3V30_16030).
Step 4: ADP => ATP. ATP + NDP <=> ADP + Nucleoside triphosphate (R00331, EC 2.7.4.6). Catalysed by nucleoside-diphosphate kinase: ndk.

[Reaction sequence 18]
Step 1: Octanoyl-[acp] => [Lipoyl-carrier protein E2]-N6-octanoyl-L-lysine. Octanoyl-[acp] + Lipoyl-carrier protein E2 <=> [Lipoyl-carrier protein E2]-N6-octanoyl-L-lysine + Acyl-carrier protein (R12427, EC 2.3.1.181). Catalysed by lipoyl(octanoyl) transferase: lipB (Q3V30_15305).
Step 2: [Lipoyl-carrier protein E2]-N6-octanoyl-L-lysine => Enzyme N6-(dihydrolipoyl)lysine. [Lipoyl-carrier protein E2]-N6-octanoyl-L-lysine + [Fe-S] cluster scaffold protein carrying a [4Fe-4S]2+ cluster + 2 S-Adenosyl-L-methionine + 2 Reduced [2Fe-2S] ferredoxin + 8 H+ <=> Enzyme N6-(dihydrolipoyl)lysine + [Fe-S] cluster scaffold protein + 2 Hydrogen sulfide + 4 Fe2+ + 2 L-Methionine + 2 5'-Deoxyadenosine + 2 Oxidized [2Fe-2S] ferredoxin (R12423, EC 2.8.1.8). Catalysed by lipoyl synthase: lipA (Q3V30_15310).
Step 3: From the substrate of step 1: Octanoyl-[acp] => [Glycine cleavage system H]-N6-octanoyl-L-lysine. Octanoyl-[acp] + Glycine cleavage system H <=> [Glycine cleavage system H]-N6-octanoyl-L-lysine + Acyl-carrier protein (R12428, EC 2.3.1.181). Catalysed by lipoyl(octanoyl) transferase: lipB.
Step 4: [Glycine cleavage system H]-N6-octanoyl-L-lysine => Dihydrolipoylprotein. [Glycine cleavage system H]-N6-octanoyl-L-lysine + [Fe-S] cluster scaffold protein carrying a [4Fe-4S]2+ cluster + 2 S-Adenosyl-L-methionine + 2 Reduced [2Fe-2S] ferredoxin + 8 H+ <=> Dihydrolipoylprotein + [Fe-S] cluster scaffold protein + 2 Hydrogen sulfide + 4 Fe2+ + 2 L-Methionine + 2 5'-Deoxyadenosine + 2 Oxidized [2Fe-2S] ferredoxin (R12424, EC 2.8.1.8). Catalysed by lipoyl synthase: lipA.

[Reaction sequence 19]
Step 1: L-Glutamate => gamma-L-Glutamyl-L-cysteine. ATP + L-Glutamate + L-Cysteine <=> ADP + Orthophosphate + gamma-L-Glutamyl-L-cysteine (R00894, EC 6.3.2.2). Catalysed by glutamate---cysteine ligase: gshA (Q3V30_05070).
Step 2: gamma-L-Glutamyl-L-cysteine => Glutathione. ATP + gamma-L-Glutamyl-L-cysteine + Glycine <=> ADP + Orthophosphate + Glutathione (R00497, EC 6.3.2.3). Catalysed by glutathione synthase: gshB (Q3V30_03980).

[Reaction sequence 20 (genes listed for only part of it)]
Step 1: Malonyl-[acyl-carrier protein] => Malonyl-[acp] methyl ester. S-Adenosyl-L-methionine + Malonyl-[acyl-carrier protein] <=> S-Adenosyl-L-homocysteine + Malonyl-[acp] methyl ester (R09543, EC 2.1.1.197). Catalysed by malonyl-CoA O-methyltransferase: bioC (Q3V30_14775).
Step 2: Malonyl-[acp] methyl ester => 3-Ketoglutaryl-[acp] methyl ester. Malonyl-[acp] methyl ester + Malonyl-[acyl-carrier protein] <=> 3-Ketoglutaryl-[acp] methyl ester + CO2 + Acyl-carrier protein (R10115, EC 2.3.1.179, 2.3.1.41). Catalysed by 3-oxoacyl-[acyl-carrier-protein] synthase I: fabB (Q3V30_06470), Q3V30_13510; 3-oxoacyl-[acyl-carrier-protein] synthase II: fabF (Q3V30_07995), fabF (Q3V30_08245), Q3V30_13495.
Step 3: 3-Ketoglutaryl-[acp] methyl ester => 3-Hydroxyglutaryl-[acp] methyl ester. 3-Ketoglutaryl-[acp] methyl ester + NADPH + H+ <=> 3-Hydroxyglutaryl-[acp] methyl ester + NADP+ (R10116, EC 1.1.1.100). Catalysed by 3-oxoacyl-[acyl-carrier protein] reductase: Q3V30_00825, fabG (Q3V30_08235), Q3V30_13500.
Step 4: 3-Hydroxyglutaryl-[acp] methyl ester => Enoylglutaryl-[acp] methyl ester. 3-Hydroxyglutaryl-[acp] methyl ester <=> Enoylglutaryl-[acp] methyl ester + H2O (R10117, EC 4.2.1.59). Catalysed by 3-hydroxyacyl-[acyl-carrier-protein] dehydratase: fabZ (Q3V30_17240).
Step 5: Enoylglutaryl-[acp] methyl ester => Glutaryl-[acp] methyl ester. Reaction R10118. No gene is listed for this step.
Step 6: Glutaryl-[acp] methyl ester => 3-Ketopimeloyl-[acp] methyl ester. Glutaryl-[acp] methyl ester + Malonyl-[acyl-carrier protein] <=> 3-Ketopimeloyl-[acp] methyl ester + CO2 + Acyl-carrier protein (R10119, EC 2.3.1.179, 2.3.1.41). Catalysed by 3-oxoacyl-[acyl-carrier-protein] synthase I: fabB, Q3V30_13510; 3-oxoacyl-[acyl-carrier-protein] synthase II: fabF, Q3V30_13495.
Step 7: 3-Ketopimeloyl-[acp] methyl ester => 3-Hydroxypimeloyl-[acp] methyl ester. 3-Ketopimeloyl-[acp] methyl ester + NADPH + H+ <=> 3-Hydroxypimeloyl-[acp] methyl ester + NADP+ (R10120, EC 1.1.1.100). Catalysed by 3-oxoacyl-[acyl-carrier protein] reductase: Q3V30_00825, fabG, Q3V30_13500.
Step 8: 3-Hydroxypimeloyl-[acp] methyl ester => Enoylpimeloyl-[acp] methyl ester. 3-Hydroxypimeloyl-[acp] methyl ester <=> Enoylpimeloyl-[acp] methyl ester + H2O (R10121, EC 4.2.1.59). Catalysed by 3-hydroxyacyl-[acyl-carrier-protein] dehydratase: fabZ.
Step 9: Enoylpimeloyl-[acp] methyl ester => Pimeloyl-[acyl-carrier protein] methyl ester. Reaction R10122. No gene is listed for this step.
Step 10: Pimeloyl-[acyl-carrier protein] methyl ester => Pimeloyl-[acyl-carrier protein]. Pimeloyl-[acyl-carrier protein] methyl ester + H2O <=> Pimeloyl-[acyl-carrier protein] + Methanol (R09725, EC 3.1.1.85). Catalysed by pimeloyl-[acyl-carrier protein] methyl ester esterase: bioH (Q3V30_01680).

[Reaction sequence 21 (genes listed for only part of it)]
Step 1: Tetrahydrofolate => 5,10-Methylenetetrahydrofolate. 5,10-Methylenetetrahydrofolate + Glycine + H2O <=> Tetrahydrofolate + L-Serine (R00945, EC 2.1.2.1). Catalysed by glycine hydroxymethyltransferase: glyA (Q3V30_05555).
Step 2: 5,10-Methylenetetrahydrofolate <=> 5,10-Methenyltetrahydrofolate. 5,10-Methylenetetrahydrofolate + NADP+ <=> 5,10-Methenyltetrahydrofolate + NADPH (R01220, EC 1.5.1.5). Catalysed by methylenetetrahydrofolate dehydrogenase (NADP+) / methenyltetrahydrofolate cyclohydrolase: folD (Q3V30_15865).
Step 3: 5,10-Methenyltetrahydrofolate <=> 10-Formyltetrahydrofolate. 5,10-Methenyltetrahydrofolate + H2O <=> 10-Formyltetrahydrofolate + H+ (R01655, EC 3.5.4.9). Catalysed by methylenetetrahydrofolate dehydrogenase (NADP+) / methenyltetrahydrofolate cyclohydrolase: folD.
Step 4: 10-Formyltetrahydrofolate => Tetrahydrofolate. Reaction R00943. No gene is listed for this step.

[Further reactions]
* Cob(II)yrinate a,c diamide => Adenosyl cobyrinate a,c diamide. 2 ATP + 2 Cob(II)yrinate a,c diamide + [Reduced NADPH---hemoprotein reductase] <=> 2 Triphosphate + 2 Adenosyl cobyrinate a,c diamide + [Oxidized NADPH---hemoprotein reductase] (R12184, EC 2.5.1.17). Catalysed by cob(I)alamin adenosyltransferase: cobO (Q3V30_11065).
* Coproporphyrin III => Fe-coproporphyrin III. Fe-coproporphyrin III + 2 H+ <=> Coproporphyrin III + Fe2+ (R11329, EC 4.99.1.9). Catalysed by protoporphyrin/coproporphyrin ferrochelatase: hemH.
* D-Fructose 6-phosphate => D-Mannose 6-phosphate. D-Mannose 6-phosphate <=> D-Fructose 6-phosphate (R00772, EC 5.3.1.8). Catalysed by mannose-6-phosphate isomerase: manA (Q3V30_09615).
* D-Glucose 1-phosphate => UDP-glucose. UTP + D-Glucose 1-phosphate <=> Diphosphate + UDP-glucose (R00289, EC 2.7.7.9). Catalysed by UTP--glucose-1-phosphate uridylyltransferase: galF (Q3V30_07390), galU (Q3V30_11245).
* UDP-glucose => UDP-glucuronate. UDP-glucose + H2O + 2 NAD+ <=> UDP-glucuronate + 2 NADH + 2 H+ (R00286, EC 1.1.1.22). Catalysed by UDPglucose 6-dehydrogenase: Q3V30_11240.
* L-Gulonate => L-Gulono-1,4-lactone. L-Gulono-1,4-lactone + H2O <=> L-Gulonate (R02933, EC 3.1.1.17). Catalysed by gluconolactonase: Q3V30_09785.
* Thiamin monophosphate => Thiamine. Thiamin monophosphate + H2O <=> Thiamine + Orthophosphate (R02135, EC 3.1.3.1). Catalysed by alkaline phosphatase: phoA.
* (2R)-O-Phospho-3-sulfolactate => (2R)-3-Sulfolactate. (2R)-O-Phospho-3-sulfolactate + H2O <=> (2R)-3-Sulfolactate + Orthophosphate (R05789, EC 3.1.3.71). Catalysed by 2-phosphosulfolactate phosphatase: Q3V30_18445.
* 3-Aminopropanal => beta-Alanine. 3-Aminopropanal + NAD+ + H2O <=> beta-Alanine + NADH + H+ (R00904, EC 1.2.1.3). Catalysed by aldehyde dehydrogenase (NAD+): Q3V30_08050.
* 8-Amino-7-(carboxyamino)nonanoate => Dethiobiotin. 8-Amino-7-(carboxyamino)nonanoate + ATP <=> Dethiobiotin + ADP + Orthophosphate (R12934, EC 6.3.3.3). Catalysed by dethiobiotin synthetase: bioD.
* Chorismate => 4-Amino-4-deoxychorismate. Chorismate + L-Glutamine <=> 4-Amino-4-deoxychorismate + L-Glutamate (R01716, EC 2.6.1.85). Catalysed by para-aminobenzoate synthetase component II: Q3V30_01850; para-aminobenzoate synthetase component I: pabB (Q3V30_11510).
* 4-Amino-4-deoxychorismate => 4-Aminobenzoate. 4-Amino-4-deoxychorismate <=> 4-Aminobenzoate + Pyruvate (R05553, EC 4.1.3.38). Catalysed by 4-amino-4-deoxychorismate lyase: pabC (Q3V30_08250).
* Phylloquinone => Phylloquinol. Phylloquinone + NADH + H+ <=> Phylloquinol + NAD+ (R03816, EC 1.6.5.2). Catalysed by NAD(P)H dehydrogenase (quinone): wrbA (Q3V30_13720); NAD(P)H dehydrogenase (quinone): Q3V30_19030, Q3V30_21515.
* Heme => Heme O. Heme + H2O + trans,trans-Farnesyl diphosphate <=> Heme O + Diphosphate (R07411, EC 2.5.1.141). Catalysed by heme o synthase: cyoE (Q3V30_16310).
* GTP => 7,8-Dihydroneopterin 3'-triphosphate. GTP + H2O <=> 7,8-Dihydroneopterin 3'-triphosphate + Formate (R00424, EC 3.5.4.16). Catalysed by GTP cyclohydrolase IA: folE.
* 7,8-Dihydroneopterin 3'-triphosphate => 6-Pyruvoyltetrahydropterin. 7,8-Dihydroneopterin 3'-triphosphate <=> 6-Pyruvoyltetrahydropterin + Triphosphate (R04286, EC 4.2.3.12). Catalysed by 6-pyruvoyltetrahydropterin/6-carboxytetrahydropterin synthase: queD (Q3V30_04675).
* 4-Methyl-5-(2-phosphooxyethyl)thiazole + 4-Amino-5-hydroxymethyl-2-methylpyrimidine diphosphate => Thiamin monophosphate. 4-Amino-5-hydroxymethyl-2-methylpyrimidine diphosphate + 4-Methyl-5-(2-phosphooxyethyl)thiazole <=> Diphosphate + Thiamin monophosphate (R03223, EC 2.5.1.3). Catalysed by thiamine-phosphate pyrophosphorylase: thiE.
* Menaquinone => Menaquinol. Menaquinone + H+ + NADH <=> Menaquinol + NAD+ (R02964, EC 1.6.5.2). Catalysed by NAD(P)H dehydrogenase (quinone): wrbA; NAD(P)H dehydrogenase (quinone): Q3V30_19030, Q3V30_21515.
* NAD+ => NADP+. ATP + NAD+ <=> ADP + NADP+ (R00104, EC 2.7.1.23). Catalysed by NAD+ kinase: nadK (Q3V30_05405).
* Dihydrofolate <=> Folate. Dihydrofolate + NAD+ <=> Folate + NADH + H+ (R02235, EC 1.5.1.3). Catalysed by dihydrofolate reductase: folA.
* Folate => Tetrahydrofolate. Tetrahydrofolate + 2 NAD+ <=> Folate + 2 NADH + 2 H+ (R00937, EC 1.5.1.3). Catalysed by dihydrofolate reductase: folA.
* Tetrahydrofolate <=> THF-L-glutamate. ATP + Tetrahydrofolate + L-Glutamate <=> ADP + Orthophosphate + THF-L-glutamate (R00942, EC 6.3.2.17). Catalysed by dihydrofolate synthase / folylpolyglutamate synthase: folC.
* Folate => Tetrahydrofolate. Tetrahydrofolate + 2 NADP+ <=> Folate + 2 NADPH + 2 H+ (R00940, EC 1.5.1.3). Catalysed by dihydrofolate reductase: folA.
* Dihydrofolate <=> Folate. Dihydrofolate + NADP+ <=> Folate + NADPH + H+ (R02236, EC 1.5.1.3). Catalysed by dihydrofolate reductase: folA.
* UDP-glucuronate <=> UDP-D-galacturonate (R01385, EC 5.1.3.6). Catalysed by UDP-glucuronate 4-epimerase: Q3V30_11235.
* Thiamine => 5-(2-Hydroxyethyl)-4-methylthiazole + 4-Amino-5-hydroxymethyl-2-methylpyrimidine. Thiamine + H2O <=> 4-Amino-5-hydroxymethyl-2-methylpyrimidine + 5-(2-Hydroxyethyl)-4-methylthiazole + H+ (R02133, EC 3.5.99.2). Catalysed by thiaminase (transcriptional activator TenA): Q3V30_19410.
* 4-Amino-5-hydroxymethyl-2-methylpyrimidine => 4-Amino-2-methyl-5-(phosphooxymethyl)pyrimidine. ATP + 4-Amino-5-hydroxymethyl-2-methylpyrimidine <=> ADP + 4-Amino-2-methyl-5-(phosphooxymethyl)pyrimidine (R03471, EC 2.7.1.49). Catalysed by hydroxymethylpyrimidine/phosphomethylpyrimidine kinase: thiD.
* 5-(2-Hydroxyethyl)-4-methylthiazole => 4-Methyl-5-(2-phosphooxyethyl)thiazole. ATP + 5-(2-Hydroxyethyl)-4-methylthiazole <=> ADP + 4-Methyl-5-(2-phosphooxyethyl)thiazole (R04448, EC 2.7.1.50). Catalysed by hydroxyethylthiazole kinase: thiM (Q3V30_07210).
* Enzyme N6-(dihydrolipoyl)lysine <=> Enzyme N6-(lipoyl)lysine. Enzyme N6-(dihydrolipoyl)lysine + NAD+ <=> Enzyme N6-(lipoyl)lysine + NADH + H+ (R07618, EC 1.8.1.4). Catalysed by dihydrolipoyl dehydrogenase: lpdA (Q3V30_17610).
* Pyridoxal <=> Pyridoxal phosphate. ATP + Pyridoxal <=> ADP + Pyridoxal phosphate (R00174, EC 2.7.1.35). Catalysed by pyridoxine kinase: pdxY (Q3V30_09430).
* L-Methionine => S-Adenosyl-L-methionine. Orthophosphate + Diphosphate + S-Adenosyl-L-methionine <=> ATP + L-Methionine + H2O (R00177, EC 2.5.1.6). Catalysed by S-adenosylmethionine synthetase: metK (Q3V30_04005).
* Nicotinamide => Nicotinate. Nicotinamide + H2O <=> Nicotinate + Ammonia (R01268, EC 3.5.1.19). Catalysed by nicotinamidase/pyrazinamidase: pncA (Q3V30_11325).
* Nicotinate => Nicotinate D-ribonucleotide. Nicotinate D-ribonucleotide + Diphosphate + ADP + Orthophosphate <=> Nicotinate + 5-Phospho-alpha-D-ribose 1-diphosphate + ATP + H2O + H+ (R01724, EC 6.3.4.21). Catalysed by nicotinate phosphoribosyltransferase: pncB (Q3V30_13935).
* Cob(I)alamin => Cobamide coenzyme. ATP + Cob(I)alamin <=> Triphosphate + Cobamide coenzyme (R01492, EC 2.5.1.17). Catalysed by cob(I)alamin adenosyltransferase: cobO.
* Pyridoxine <=> Pyridoxine phosphate. ATP + Pyridoxine <=> ADP + Pyridoxine phosphate (R01909, EC 2.7.1.35). Catalysed by pyridoxine kinase: pdxY.
* L-Cysteine => [Enzyme]-S-sulfanylcysteine. [Enzyme]-cysteine + L-Cysteine <=> [Enzyme]-S-sulfanylcysteine + L-Alanine (R07460, EC 2.8.1.7). Catalysed by cysteine desulfurase: Q3V30_05595.
* 7,8-Dihydrobiopterin => Tetrahydrobiopterin. Tetrahydrobiopterin + NADP+ <=> 7,8-Dihydrobiopterin + NADPH + H+ (R11765, EC 1.5.1.3). Catalysed by dihydrofolate reductase: folA.
* THF-polyglutamate <=> THF-polyglutamate. ATP + THF-polyglutamate(n) + L-Glutamate <=> ADP + Orthophosphate + THF-polyglutamate(n+1) (R04241, EC 6.3.2.17). Catalysed by dihydrofolate synthase / folylpolyglutamate synthase: folC.

[Other genes on the map]
* Q3V30_02740: SCP2 domain-containing protein [K24843]

The pathway described above: Biosynthesis of cofactors - Erwinia pyri
KEGG pathway epi01240

[Modules complete in this genome]
* Riboflavin biosynthesis, plants and bacteria, GTP => riboflavin/FMN/FAD (M00125)
* Tetrahydrofolate biosynthesis, GTP => THF (M00126)
* Thiamine biosynthesis, prokaryotes, AIR (+ DXP/tyrosine) => TMP/TPP (M00127)
* Adenine ribonucleotide biosynthesis, IMP => ADP,ATP (M00049)
* De novo pyrimidine biosynthesis, glutamine (+ PRPP) => UMP (M00051)
* Pyrimidine ribonucleotide biosynthesis, UMP => UDP/UTP,CDP/CTP (M00052)
* NAD biosynthesis, aspartate => quinolinate => NAD (M00115)
* Menaquinone biosynthesis, chorismate (+ polyprenyl-PP) => menaquinol (M00116)
* Ubiquinone biosynthesis, prokaryotes, chorismate (+ polyprenyl-PP) => ubiquinol (M00117)
* Glutathione biosynthesis, glutamate => glutathione (M00118)
* Pantothenate biosynthesis, valine/L-aspartate => pantothenate (M00119)
* Coenzyme A biosynthesis, pantothenate => CoA (M00120)
* Heme biosynthesis, plants and bacteria, glutamate => heme (M00121)
* Biotin biosynthesis, pimeloyl-ACP/CoA => biotin (M00123)
* Pyridoxal phosphate biosynthesis, erythrose-4P => pyridoxal-P (M00124)
* Siroheme biosynthesis, glutamyl-tRNA => siroheme (M00846)
* Lipoic acid biosynthesis, plants and bacteria, octanoyl-ACP => dihydrolipoyl-E2/H (M00881)
* Molybdenum cofactor biosynthesis, GTP => molybdenum cofactor (M00880)
* Ubiquinone biosynthesis, O2-independent, prokaryotes, chorismate (+ polyprenyl-PP) => ubiquinol (M00989)
